Urea cycle in Clostridium sporogenes ATCC 15579
Subsystem of AGORA2 Clostridium sporogenes ATCC 15579, a genome-scale metabolic model of Clostridium sporogenes ATCC 15579, version 2.01. It holds 6 reactions and 5 genes.

1. Acetylornithine deacetylase, reversible, EC 3.5.1.14, 3.5.1.16
   N(2)-acetyl-L-ornithine + H2O ⇌ Acetate + Ornithine  (cytosol)
   Genes: 471871.7.3023.peg

2. ornithine carbamoyltransferase, EC 2.1.3.3
   Carbamoyl phosphate + Ornithine ⇌ L-citrulline + H+ + phosphate  (cytosol)
   Genes: 471871.7.1044_21.peg or 471871.7.753_21.peg

3. Ornithine Decarboxylase, EC 4.1.1.17
   H+ + Ornithine → CO2 + Putrescine  (cytosol)
   Genes: 6666666.58973.peg.467

4. Spermidine Synthase, EC 2.5.1.16
   S-Adenosylmethioninamine + Putrescine → 5-Methylthioadenosine + H+ + Spermidine  (cytosol)
   Genes: 6666666.58973.peg.1783

5. L-Glutamate 5-Semialdehyde Dehydratase (Spontaneous)
   L-Glutamate 5-semialdehyde → 1-Pyrroline-5-carboxylate + H2O + H+  (cytosol)

6. Alanine Transaminase, EC 2.6.1.42
   (S)-2-Aminobutanoate + 2-Oxoglutarate ⇌ 2-Oxobutanoate + L-glutamate  (cytosol)

Genes: 471871.7.3023.peg, 471871.7.1044_21.peg, 471871.7.753_21.peg, 6666666.58973.peg.467, 6666666.58973.peg.1783